One subsystem of EMBL GEMs Oxalobacter formigenes HOxBLS, a genome-scale metabolic model of Oxalobacter formigenes HOxBLS: 117 reactions and 13 genes.
The model file names no subsystems; reactions are grouped by the subsystem or pathway that their identifiers have in BiGG, VMH, KEGG or MetaCyc, so a group may be only a fragment of its pathway.

1. 2-acyl-glycerophospho-ethanolamine acyltransferase (n-C14:1)
   2-Acyl-sn-glycero-3-phosphoethanolamine (n-C14:1) + ATP + Tetradecenoate (n-C14:1) -> AMP + Phosphatidylethanolamine (ditetradec-7-enoyl, n-C14:1) + Diphosphate  (cytosol)

2. Acyl-(acyl carrier protein):phosphate acyltransferase (C12:0)
   Dodecanoyl-ACP (n-C12:0ACP) + H+ + Phosphate -> Acyl carrier protein + Dodecanoly-phosphate (n-C12:0)  (cytosol)
   Genes: WP_005875662.1 and WP_005875666.1

3. Acyl-phosphate:glycerol-3-phosphate acyltransferase (C12:0)
   Dodecanoly-phosphate (n-C12:0) + Glycerol 3-phosphate -> 1-dodecanoyl-sn-glycerol 3-phosphate + H+ + Phosphate  (cytosol)
   Genes: WP_005877916.1

4. 1-tetradecanoyl-sn-glycerol 3-phosphate O-acyltransferase (n-C12:0), EC 2.3.1.51
   1-dodecanoyl-sn-glycerol 3-phosphate + Dodecanoyl-ACP (n-C12:0ACP) -> Acyl carrier protein + 1,2-didodecanoyl-sn-glycerol 3-phosphate  (cytosol)
   Genes: WP_005877507.1

5. CDP-diacylglycerol synthetase (n-C12:0), EC 2.7.7.41
   CTP + H+ + 1,2-didodecanoyl-sn-glycerol 3-phosphate -> CDP-1,2-didodecanoylglycerol + Diphosphate  (cytosol)
   Genes: WP_005875819.1

6. Phosphatidylglycerol synthase (n-C12:0), EC 2.7.8.5
   CDP-1,2-didodecanoylglycerol + Glycerol 3-phosphate -> CMP + H+ + Phosphatidylglycerophosphate (didodecanoyl, n-C12:0)  (cytosol)
   Genes: WP_040720856.1

7. Phosphatidylglycerol phosphate phosphatase (n-C14:0), EC 3.1.3.27
   H2O + Phosphatidylglycerophosphate (didodecanoyl, n-C12:0) -> Phosphatidylglycerol (didodecanoyl, n-C12:0) + Phosphate  (cytosol)
   Genes: WP_020994722.1

8. Phosphatidylserine syntase (n-C12:0), EC 2.7.8.8
   CDP-1,2-didodecanoylglycerol + L-Serine -> CMP + H+ + Phosphatidylserine (didodecanoyl, n-C12:0)  (cytosol)
   Genes: WP_005875542.1

9. Phosphatidylserine decarboxylase (n-C12:0), EC 4.1.1.65
   H+ + Phosphatidylserine (didodecanoyl, n-C12:0) -> CO2 + Phosphatidylethanolamine (didodecanoyl, n-C12:0)  (cytosol)
   Genes: WP_005875540.1

10. Acyl-(acyl carrier protein):phosphate acyltransferase (C14:0)
   H+ + Myristoyl-ACP (n-C14:0ACP) + Phosphate -> Acyl carrier protein + Tetradecanoyl-phosphate (n-C14:0)  (cytosol)
   Genes: WP_005875662.1 and WP_005875666.1

11. Acyl-phosphate:glycerol-3-phosphate acyltransferase (C14:0)
   Glycerol 3-phosphate + Tetradecanoyl-phosphate (n-C14:0) -> 1-tetradecanoyl-sn-glycerol 3-phosphate + H+ + Phosphate  (cytosol)
   Genes: WP_005877916.1

12. 1-tetradecanoyl-sn-glycerol 3-phosphate O-acyltransferase (n-C14:0), EC 2.3.1.51
   1-tetradecanoyl-sn-glycerol 3-phosphate + Myristoyl-ACP (n-C14:0ACP) -> Acyl carrier protein + 1,2-ditetradecanoyl-sn-glycerol 3-phosphate  (cytosol)
   Genes: WP_005877507.1

13. CDP-diacylglycerol synthetase (n-C14:0), EC 2.7.7.41
   CTP + H+ + 1,2-ditetradecanoyl-sn-glycerol 3-phosphate -> CDP-1,2-ditetradecanoylglycerol + Diphosphate  (cytosol)

14. Phosphatidylglycerol synthase (n-C14:0)
   CDP-1,2-ditetradecanoylglycerol + Glycerol 3-phosphate -> CMP + H+ + Phosphatidylglycerophosphate (ditetradecanoyl, n-C14:0)  (cytosol)
   Genes: WP_040720856.1

15. Phosphatidylglycerol phosphate phosphatase (n-C14:0)
   H2O + Phosphatidylglycerophosphate (ditetradecanoyl, n-C14:0) -> Phosphatidylglycerol (ditetradecanoyl, n-C14:0) + Phosphate  (cytosol)
   Genes: WP_020994722.1

16. Phosphatidylserine syntase (n-C14:0)
   CDP-1,2-ditetradecanoylglycerol + L-Serine -> CMP + H+ + Phosphatidylserine (ditetradecanoyl, n-C14:0)  (cytosol)

17. Phosphatidylserine decarboxylase (n-C14:0)
   H+ + Phosphatidylserine (ditetradecanoyl, n-C14:0) -> CO2 + Phosphatidylethanolamine (ditetradecanoyl, n-C14:0)  (cytosol)
   Genes: WP_005875540.1

18. Acyl-(acyl carrier protein):phosphate acyltransferase (C14:1)
   H+ + Phosphate + Cis-tetradec-7-enoyl-[acyl-carrier protein] (n-C14:1) -> Acyl carrier protein + Tetradecanoyl-phosphate (n-C14:1)  (cytosol)
   Genes: WP_005875662.1 and WP_005875666.1

19. Acyl-phosphate:glycerol-3-phosphate acyltransferase (C14:1)
   Glycerol 3-phosphate + Tetradecanoyl-phosphate (n-C14:1) -> 1-tetradec-7-enoyl-sn-glycerol 3-phosphate + H+ + Phosphate  (cytosol)
   Genes: WP_005877916.1

20. 1-tetradec-7-enoyl-sn-glycerol 3-phosphate O-acyltransferase (n-C14:1), EC 2.3.1.51
   1-tetradec-7-enoyl-sn-glycerol 3-phosphate + Cis-tetradec-7-enoyl-[acyl-carrier protein] (n-C14:1) -> Acyl carrier protein + 1,2-ditetradec-7-enoyl-sn-glycerol 3-phosphate  (cytosol)
   Genes: WP_005877507.1

21. CDP-diacylglycerol synthetase (n-C14:1), EC 2.7.7.41
   CTP + H+ + 1,2-ditetradec-7-enoyl-sn-glycerol 3-phosphate -> CDP-1,2-ditetradec-7-enoylglycerol + Diphosphate  (cytosol)

22. Phosphatidylglycerol synthase (n-C14:1)
   CDP-1,2-ditetradec-7-enoylglycerol + Glycerol 3-phosphate -> CMP + H+ + Phosphatidylglycerophosphate (ditetradec-7-enoyl, n-C14:1)  (cytosol)
   Genes: WP_040720856.1

23. Phosphatidylglycerol phosphate phosphatase (n-C14:1)
   H2O + Phosphatidylglycerophosphate (ditetradec-7-enoyl, n-C14:1) -> Phosphatidylglycerol (ditetradec-7-enoyl, n-C14:1) + Phosphate  (cytosol)
   Genes: WP_020994722.1

24. Acyl-(acyl carrier protein):phosphate acyltransferase (C16:0)
   H+ + Palmitoyl-ACP (n-C16:0ACP) + Phosphate -> Acyl carrier protein + Hexadecanoyl-phosphate (n-C16:0)  (cytosol)
   Genes: WP_005875662.1 and WP_005875666.1

25. Acyl-phosphate:glycerol-3-phosphate acyltransferase (C16:0)
   Glycerol 3-phosphate + Hexadecanoyl-phosphate (n-C16:0) -> 1-hexadecanoyl-sn-glycerol 3-phosphate + H+ + Phosphate  (cytosol)
   Genes: WP_005877916.1

26. 1-hexadecanoyl-sn-glycerol 3-phosphate O-acyltransferase (n-C16:0), EC 2.3.1.51
   1-hexadecanoyl-sn-glycerol 3-phosphate + Palmitoyl-ACP (n-C16:0ACP) -> Acyl carrier protein + 1,2-dihexadecanoyl-sn-glycerol 3-phosphate  (cytosol)
   Genes: WP_005877507.1 or WP_005877577.1

27. CDP-diacylglycerol synthetase (n-C16:0), EC 2.7.7.41
   CTP + H+ + 1,2-dihexadecanoyl-sn-glycerol 3-phosphate -> CDP-1,2-dihexadecanoylglycerol + Diphosphate  (cytosol)
   Genes: WP_005875819.1

28. Phosphatidylglycerol synthase (n-C16:0), EC 2.7.8.5
   CDP-1,2-dihexadecanoylglycerol + Glycerol 3-phosphate -> CMP + H+ + Phosphatidylglycerophosphate (dihexadecanoyl, n-C16:0)  (cytosol)
   Genes: WP_040720856.1

29. Phosphatidylglycerol phosphate phosphatase (n-C16:0), EC 3.1.3.27
   H2O + Phosphatidylglycerophosphate (dihexadecanoyl, n-C16:0) -> Phosphatidylglycerol (dihexadecanoyl, n-C16:0) + Phosphate  (cytosol)
   Genes: WP_020994722.1

30. Phosphatidylserine syntase (n-C16:0), EC 2.7.8.8
   CDP-1,2-dihexadecanoylglycerol + L-Serine -> CMP + H+ + Phosphatidylserine (dihexadecanoyl, n-C16:0)  (cytosol)
   Genes: WP_005875542.1

31. Phosphatidylserine decarboxylase (n-C16:0), EC 4.1.1.65
   H+ + Phosphatidylserine (dihexadecanoyl, n-C16:0) -> CO2 + Phosphatidylethanolamine (dihexadecanoyl, n-C16:0)  (cytosol)
   Genes: WP_005875540.1

32. Acyl-(acyl carrier protein):phosphate acyltransferase (C16:1)
   H+ + Cis-hexadec-9-enoyl-[acyl-carrier protein] (n-C16:1) + Phosphate -> Acyl carrier protein + Hexadecanoyl-phosphate (n-C16:1)  (cytosol)
   Genes: WP_005875662.1 and WP_005875666.1

33. Acyl-phosphate:glycerol-3-phosphate acyltransferase (C16:1)
   Glycerol 3-phosphate + Hexadecanoyl-phosphate (n-C16:1) -> 1-hexadec-9-enoyl-sn-glycerol 3-phosphate + H+ + Phosphate  (cytosol)
   Genes: WP_005877916.1

34. 1-hexadec-7-enoyl-sn-glycerol 3-phosphate O-acyltransferase (n-C16:1), EC 2.3.1.51
   1-hexadec-9-enoyl-sn-glycerol 3-phosphate + Cis-hexadec-9-enoyl-[acyl-carrier protein] (n-C16:1) -> Acyl carrier protein + 1,2-dihexadec-9-enoyl-sn-glycerol 3-phosphate  (cytosol)
   Genes: WP_005877507.1

35. CDP-diacylglycerol synthetase (n-C16:1), EC 2.7.7.41
   CTP + H+ + 1,2-dihexadec-9-enoyl-sn-glycerol 3-phosphate -> CDP-1,2-dihexadec-9-enoylglycerol + Diphosphate  (cytosol)
   Genes: WP_005875819.1

36. Phosphatidylglycerol synthase (n-C16:1), EC 2.7.8.5
   CDP-1,2-dihexadec-9-enoylglycerol + Glycerol 3-phosphate -> CMP + H+ + Phosphatidylglycerophosphate (dihexadec-9-enoyl, n-C16:1)  (cytosol)
   Genes: WP_040720856.1

37. Phosphatidylglycerol phosphate phosphatase (n-C16:1), EC 3.1.3.27
   H2O + Phosphatidylglycerophosphate (dihexadec-9-enoyl, n-C16:1) -> Phosphatidylglycerol (dihexadec-9-enoyl, n-C16:1) + Phosphate  (cytosol)
   Genes: WP_020994722.1

38. Phosphatidylserine syntase (n-C16:1), EC 2.7.8.8
   CDP-1,2-dihexadec-9-enoylglycerol + L-Serine -> CMP + H+ + Phosphatidylserine (dihexadec-9-enoyl, n-C16:1)  (cytosol)
   Genes: WP_005875542.1

39. Phosphatidylserine decarboxylase (n-C16:1), EC 4.1.1.65
   H+ + Phosphatidylserine (dihexadec-9-enoyl, n-C16:1) -> CO2 + Phosphatidylethanolamine (dihexadec-9enoyl, n-C16:1)  (cytosol)
   Genes: WP_005875540.1

40. Acyl-(acyl carrier protein):phosphate acyltransferase (C18:0)
   H+ + Octadecanoyl-ACP (n-C18:0ACP) + Phosphate -> Acyl carrier protein + Octadecanoyl-phosphate (n-C18:0)  (cytosol)
   Genes: WP_005875662.1 and WP_005875666.1

41. Acyl-phosphate:glycerol-3-phosphate acyltransferase (C18:0)
   Glycerol 3-phosphate + Octadecanoyl-phosphate (n-C18:0) -> 1-octadecanoyl-sn-glycerol 3-phosphate + H+ + Phosphate  (cytosol)
   Genes: WP_005877916.1

42. 1-octadecanoyl-sn-glycerol 3-phosphate O-acyltransferase (n-C18:0), EC 2.3.1.51
   1-octadecanoyl-sn-glycerol 3-phosphate + Octadecanoyl-ACP (n-C18:0ACP) -> Acyl carrier protein + 1,2-dioctadecanoyl-sn-glycerol 3-phosphate  (cytosol)
   Genes: WP_005877507.1

43. CDP-diacylglycerol synthetase (n-C18:0), EC 2.7.7.41
   CTP + H+ + 1,2-dioctadecanoyl-sn-glycerol 3-phosphate -> CDP-1,2-dioctadecanoylglycerol + Diphosphate  (cytosol)
   Genes: WP_005875819.1

44. Phosphatidylglycerol synthase (n-C18:0), EC 2.7.8.5
   CDP-1,2-dioctadecanoylglycerol + Glycerol 3-phosphate -> CMP + H+ + Phosphatidylglycerophosphate (dioctadecanoyl, n-C18:0)  (cytosol)
   Genes: WP_040720856.1

45. Phosphatidylglycerol phosphate phosphatase (n-C18:0), EC 3.1.3.27
   H2O + Phosphatidylglycerophosphate (dioctadecanoyl, n-C18:0) -> Phosphatidylglycerol (dioctadecanoyl, n-C18:0) + Phosphate  (cytosol)
   Genes: WP_020994722.1

46. Phosphatidylserine syntase (n-C18:0), EC 2.7.8.8
   CDP-1,2-dioctadecanoylglycerol + L-Serine -> CMP + H+ + Phosphatidylserine (dioctadecanoyl, n-C18:0)  (cytosol)
   Genes: WP_005875542.1

47. Phosphatidylserine decarboxylase (n-C18:0), EC 4.1.1.65
   H+ + Phosphatidylserine (dioctadecanoyl, n-C18:0) -> CO2 + Phosphatidylethanolamine (dioctadecanoyl, n-C18:0)  (cytosol)
   Genes: WP_005875540.1

48. Acyl-(acyl carrier protein):phosphate acyltransferase (C18:1)
   H+ + Cis-octadec-11-enoyl-[acyl-carrier protein] (n-C18:1) + Phosphate -> Acyl carrier protein + Octadecanoyl-phosphate (n-C18:1)  (cytosol)
   Genes: WP_005875662.1 and WP_005875666.1

49. Acyl-phosphate:glycerol-3-phosphate acyltransferase (C18:1)
   Glycerol 3-phosphate + Octadecanoyl-phosphate (n-C18:1) -> 1-octadec-11-enoyl-sn-glycerol 3-phosphate + H+ + Phosphate  (cytosol)
   Genes: WP_005877916.1

50. 1-octadec-7-enoyl-sn-glycerol 3-phosphate O-acyltransferase (n-C18:1), EC 2.3.1.51
   1-octadec-11-enoyl-sn-glycerol 3-phosphate + Cis-octadec-11-enoyl-[acyl-carrier protein] (n-C18:1) -> Acyl carrier protein + 1,2-dioctadec-11-enoyl-sn-glycerol 3-phosphate  (cytosol)
   Genes: WP_005877507.1

51. CDP-diacylglycerol synthetase (n-C18:1), EC 2.7.7.41
   CTP + H+ + 1,2-dioctadec-11-enoyl-sn-glycerol 3-phosphate -> CDP-1,2-dioctadec-11-enoylglycerol + Diphosphate  (cytosol)
   Genes: WP_005875819.1

52. Phosphatidylglycerol synthase (n-C18:1), EC 2.7.8.5
   CDP-1,2-dioctadec-11-enoylglycerol + Glycerol 3-phosphate -> CMP + H+ + Phosphatidylglycerophosphate (dioctadec-11-enoyl, n-C18:1)  (cytosol)
   Genes: WP_040720856.1

53. Phosphatidylglycerol phosphate phosphatase (n-C18:1), EC 3.1.3.27
   H2O + Phosphatidylglycerophosphate (dioctadec-11-enoyl, n-C18:1) -> Phosphatidylglycerol (dioctadec-11-enoyl, n-C18:1) + Phosphate  (cytosol)
   Genes: WP_020994722.1

54. Phosphatidylserine syntase (n-C18:1), EC 2.7.8.8
   CDP-1,2-dioctadec-11-enoylglycerol + L-Serine -> CMP + H+ + Phosphatidylserine (dioctadec-11-enoyl, n-C18:1)  (cytosol)
   Genes: WP_005875542.1

55. Phosphatidylserine decarboxylase (n-C18:1), EC 4.1.1.65
   H+ + Phosphatidylserine (dioctadec-11-enoyl, n-C18:1) -> CO2 + Phosphatidylethanolamine (dioctadec-11-enoyl, n-C18:1)  (cytosol)
   Genes: WP_005875540.1

56. Diacylglycerol kinase (n-C12:0)
   1,2-Diacyl-sn-glycerol (didodecanoyl, n-C12:0) + ATP -> ADP + H+ + 1,2-didodecanoyl-sn-glycerol 3-phosphate  (cytosol)

57. Diacylglycerol kinase (n-C14:0)
   1,2-Diacyl-sn-glycerol (ditetradecanoyl, n-C14:0) + ATP -> ADP + H+ + 1,2-ditetradecanoyl-sn-glycerol 3-phosphate  (cytosol)

58. Diacylglycerol kinase (n-C14:1)
   1,2-Diacyl-sn-glycerol (ditetradec-7-enoyl, n-C14:1) + ATP -> ADP + H+ + 1,2-ditetradec-7-enoyl-sn-glycerol 3-phosphate  (cytosol)

59. Diacylglycerol kinase (n-C16:1)
   1,2-Diacyl-sn-glycerol (dihexadec-9-enoyl, n-C16:1) + ATP -> ADP + H+ + 1,2-dihexadec-9-enoyl-sn-glycerol 3-phosphate  (cytosol)

60. Lysophospholipase L2 (2-acylglycerophosphotidate, n-C16:1)
   2-hexadec-9-enoyl-sn-glycerol 3-phosphate + H2O -> Glycerol 3-phosphate + 2 H+ + Hexadecenoate (n-C16:1)  (cytosol)

61. Glycerol-3-phosphate dehydrogenase (NAD), EC 1.1.1.94
   Glycerol 3-phosphate + NAD+ <-> Dihydroxyacetone phosphate + H+ + NADH  (cytosol)
   Genes: WP_005878220.1

62. Glycerol-3-phosphate dehydrogenase (NADP), EC 1.1.1.94
   Dihydroxyacetone phosphate + H+ + NADPH -> Glycerol 3-phosphate + NADP+  (cytosol)
   Genes: WP_005878220.1

63. Lysophospholipase L2 (2-acylglycerophosphoethanolamine, n-C16:0), EC 3.1.1.5
   2-Acyl-sn-glycero-3-phosphoethanolamine (n-C16:0) + H2O -> Sn-Glycero-3-phosphoethanolamine + H+ + Hexadecanoate (n-C16:0)  (cytosol)

64. Glycerophosphodiester phosphodiesterase (Glycerophosphoethanolamine), EC 3.1.4.46
   Sn-Glycero-3-phosphoethanolamine + H2O -> Ethanolamine + Glycerol 3-phosphate + H+  (cytosol)

65. Lysophospholipase L2 (2-acylglycerophosphoglycerol, n-C16:0)
   2-Acyl-sn-glycero-3-phosphoglycerol (n-C16:0) + H2O -> Glycerophosphoglycerol + H+ + Hexadecanoate (n-C16:0)  (cytosol)

66. Glycerophosphodiester phosphodiesterase (Glycerophosphoglycerol), EC 3.1.4.46
   Glycerophosphoglycerol + H2O -> Glycerol + Glycerol 3-phosphate + H+  (cytosol)

67. Phosphatidylglycerol phosphate phosphatase (periplasm, n-C14:0), EC 3.1.3.27
   H2O + Phosphatidylglycerophosphate (didodecanoyl, n-C12:0) -> Phosphatidylglycerol (didodecanoyl, n-C12:0) + Phosphate  (periplasm)
   Genes: WP_020994722.1

68. Cardiolipin synthase (periplasmic, n-C12:0)
   2 Phosphatidylglycerol (didodecanoyl, n-C12:0) <-> Cardiolipin (tetradodecanoyl, n-C12:0) + Glycerol  (periplasm)
   Genes: WP_005878198.1

69. Cardiolipin hydrolase (periplasm, n-C12:0)
   Cardiolipin (tetradodecanoyl, n-C12:0) + H2O -> H+ + 1,2-didodecanoyl-sn-glycerol 3-phosphate + Phosphatidylglycerol (didodecanoyl, n-C12:0)  (periplasm)

70. Phosphatidate phosphatase (periplasmic, n-C12:0)
   H2O + 1,2-didodecanoyl-sn-glycerol 3-phosphate -> 1,2-Diacyl-sn-glycerol (didodecanoyl, n-C12:0) + Phosphate  (periplasm)

71. Phospholipase A2 (phosphatidate, n-C12:0) (periplasm), EC 3.1.1.4
   H2O + 1,2-didodecanoyl-sn-glycerol 3-phosphate -> 1-dodecanoyl-sn-glycerol 3-phosphate + Dodecanoate (n-C12:0) + H+  (periplasm)

72. Lysophospholipase L1 (2-acylglycerophosphotidate, n-C12:0) (periplasm), EC 3.1.1.5
   1-dodecanoyl-sn-glycerol 3-phosphate + H2O -> Dodecanoate (n-C12:0) + Glycerol 3-phosphate + H+  (periplasm)
   Genes: WP_005878901.1

73. Cardiolipin synthase (periplasmic, n-C14:0)
   2 Phosphatidylglycerol (ditetradecanoyl, n-C14:0) <-> Cardiolipin (tetratetradecanoyl, n-C14:0) + Glycerol  (periplasm)
   Genes: WP_005878198.1

74. Cardiolipin hydrolase (periplasm, n-C14:0)
   Cardiolipin (tetratetradecanoyl, n-C14:0) + H2O -> H+ + 1,2-ditetradecanoyl-sn-glycerol 3-phosphate + Phosphatidylglycerol (ditetradecanoyl, n-C14:0)  (periplasm)

75. Phosphatidate phosphatase (periplasmic, n-C14:0)
   H2O + 1,2-ditetradecanoyl-sn-glycerol 3-phosphate -> 1,2-Diacyl-sn-glycerol (ditetradecanoyl, n-C14:0) + Phosphate  (periplasm)

76. Phospholipase A2 (phosphatidate, n-C14:0) (periplasm), EC 3.1.1.4
   H2O + 1,2-ditetradecanoyl-sn-glycerol 3-phosphate -> 1-tetradecanoyl-sn-glycerol 3-phosphate + H+ + Tetradecanoate (n-C14:0)  (periplasm)

77. Lysophospholipase L1 (2-acylglycerophosphotidate, n-C14:0) (periplasm), EC 3.1.1.5
   1-tetradecanoyl-sn-glycerol 3-phosphate + H2O -> Glycerol 3-phosphate + H+ + Tetradecanoate (n-C14:0)  (periplasm)
   Genes: WP_005878901.1

78. Cardiolipin synthase (periplasmic, n-C14:1)
   2 Phosphatidylglycerol (ditetradec-7-enoyl, n-C14:1) <-> Cardiolipin (tetratetradec-7-enoyl, n-C14:1) + Glycerol  (periplasm)
   Genes: WP_005878198.1

79. Cardiolipin hydrolase (periplasm, n-C14:1)
   Cardiolipin (tetratetradec-7-enoyl, n-C14:1) + H2O -> H+ + 1,2-ditetradec-7-enoyl-sn-glycerol 3-phosphate + Phosphatidylglycerol (ditetradec-7-enoyl, n-C14:1)  (periplasm)

80. Phosphatidate phosphatase (periplasmic, n-C14:1)
   H2O + 1,2-ditetradec-7-enoyl-sn-glycerol 3-phosphate -> 1,2-Diacyl-sn-glycerol (ditetradec-7-enoyl, n-C14:1) + Phosphate  (periplasm)

81. Phospholipase A2 (phosphatidate, n-C14:1) (periplasm), EC 3.1.1.4
   H2O + 1,2-ditetradec-7-enoyl-sn-glycerol 3-phosphate -> 1-tetradec-7-enoyl-sn-glycerol 3-phosphate + H+ + Tetradecenoate (n-C14:1)  (periplasm)

82. Lysophospholipase L1 (2-acylglycerophosphotidate, n-C14:1) (periplasm), EC 3.1.1.5
   1-tetradec-7-enoyl-sn-glycerol 3-phosphate + H2O -> Glycerol 3-phosphate + H+ + Tetradecenoate (n-C14:1)  (periplasm)
   Genes: WP_005878901.1

83. Cardiolipin synthase (periplasmic, n-C16:1)
   2 Phosphatidylglycerol (dihexadec-9-enoyl, n-C16:1) <-> Cardiolipin (tetrahexadec-9-enoyl, n-C16:1) + Glycerol  (periplasm)
   Genes: WP_005878198.1

84. Cardiolipin hydrolase (periplasm, n-C16:1)
   Cardiolipin (tetrahexadec-9-enoyl, n-C16:1) + H2O -> H+ + 1,2-dihexadec-9-enoyl-sn-glycerol 3-phosphate + Phosphatidylglycerol (dihexadec-9-enoyl, n-C16:1)  (periplasm)

85. Phosphatidate phosphatase (periplasmic, n-C16:1)
   H2O + 1,2-dihexadec-9-enoyl-sn-glycerol 3-phosphate -> 1,2-Diacyl-sn-glycerol (dihexadec-9-enoyl, n-C16:1) + Phosphate  (periplasm)

86. Phospholipase A1 (phosphatidate, n-C16:1) (periplasm)
   H2O + 1,2-dihexadec-9-enoyl-sn-glycerol 3-phosphate -> 2-hexadec-9-enoyl-sn-glycerol 3-phosphate + Hexadecenoate (n-C16:1)  (periplasm)

87. Cardiolipin synthase (periplasmic, n-C18:0)
   2 Phosphatidylglycerol (dioctadecanoyl, n-C18:0) <-> Cardiolipin (tetraoctadecanoyl, n-C18:0) + Glycerol  (periplasm)
   Genes: WP_005878198.1

88. Cardiolipin hydrolase (periplasm, n-C18:0)
   Cardiolipin (tetraoctadecanoyl, n-C18:0) + H2O -> H+ + 1,2-dioctadecanoyl-sn-glycerol 3-phosphate + Phosphatidylglycerol (dioctadecanoyl, n-C18:0)  (periplasm)

89. Phospholipase A2 (phosphatidate, n-C18:0) (periplasm), EC 3.1.1.4
   H2O + 1,2-dioctadecanoyl-sn-glycerol 3-phosphate -> 1-octadecanoyl-sn-glycerol 3-phosphate + H+ + Octadecanoate (n-C18:0)  (periplasm)

90. Lysophospholipase L1 (2-acylglycerophosphotidate, n-C18:0) (periplasm), EC 3.1.1.5
   1-octadecanoyl-sn-glycerol 3-phosphate + H2O -> Glycerol 3-phosphate + H+ + Octadecanoate (n-C18:0)  (periplasm)
   Genes: WP_005878901.1

91. Cardiolipin synthase (periplasmic, n-C18:1)
   2 Phosphatidylglycerol (dioctadec-11-enoyl, n-C18:1) <-> Cardiolipin (tetraoctadec-11-enoyl, n-C18:1) + Glycerol  (periplasm)
   Genes: WP_005878198.1

92. Cardiolipin hydrolase (periplasm, n-C18:1)
   Cardiolipin (tetraoctadec-11-enoyl, n-C18:1) + H2O -> H+ + 1,2-dioctadec-11-enoyl-sn-glycerol 3-phosphate + Phosphatidylglycerol (dioctadec-11-enoyl, n-C18:1)  (periplasm)

93. Phospholipase A2 (phosphatidate, n-C18:1) (periplasm)
   H2O + 1,2-dioctadec-11-enoyl-sn-glycerol 3-phosphate -> 1-octadec-11-enoyl-sn-glycerol 3-phosphate + H+ + Octadecenoate (n-C18:1)  (periplasm)

94. Lysophospholipase L1 (2-acylglycerophosphotidate, n-C18:1) (periplasm)
   1-octadec-11-enoyl-sn-glycerol 3-phosphate + H2O -> Glycerol 3-phosphate + H+ + Octadecenoate (n-C18:1)  (periplasm)
   Genes: WP_005878901.1

95. Phosphatidylglycerol phosphate phosphatase (periplasm, n-C14:0)
   H2O + Phosphatidylglycerophosphate (ditetradecanoyl, n-C14:0) -> Phosphatidylglycerol (ditetradecanoyl, n-C14:0) + Phosphate  (periplasm)
   Genes: WP_020994722.1

96. Phosphatidylglycerol phosphate phosphatase (periplasm, n-C14:1)
   H2O + Phosphatidylglycerophosphate (ditetradec-7-enoyl, n-C14:1) -> Phosphatidylglycerol (ditetradec-7-enoyl, n-C14:1) + Phosphate  (periplasm)
   Genes: WP_020994722.1

97. Phosphatidylglycerol phosphate phosphatase (periplasm, n-C16:0), EC 3.1.3.27
   H2O + Phosphatidylglycerophosphate (dihexadecanoyl, n-C16:0) -> Phosphatidylglycerol (dihexadecanoyl, n-C16:0) + Phosphate  (periplasm)
   Genes: WP_020994722.1

98. Phospholipase A1 (phosphatidylglycerol, n-C16:0) (periplasm)
   H2O + Phosphatidylglycerol (dihexadecanoyl, n-C16:0) -> 2-Acyl-sn-glycero-3-phosphoglycerol (n-C16:0) + H+ + Hexadecanoate (n-C16:0)  (periplasm)

99. Phospholipase A2 (phosphatidylglycerol, n-C16:0) (periplasm)
   H2O + Phosphatidylglycerol (dihexadecanoyl, n-C16:0) -> 1-Acyl-sn-glycero-3-phosphoglycerol (n-C16:0) + H+ + Hexadecanoate (n-C16:0)  (periplasm)

100. Lysophospholipase L1 (2-acylglycerophosphoglycerol, n-C16:0) (periplasm)
   1-Acyl-sn-glycero-3-phosphoglycerol (n-C16:0) + H2O -> Glycerophosphoglycerol + H+ + Hexadecanoate (n-C16:0)  (periplasm)
   Genes: WP_005878901.1

101. Phosphatidylglycerol phosphate phosphatase (periplasm, n-C16:1), EC 3.1.3.27
   H2O + Phosphatidylglycerophosphate (dihexadec-9-enoyl, n-C16:1) -> Phosphatidylglycerol (dihexadec-9-enoyl, n-C16:1) + Phosphate  (periplasm)
   Genes: WP_020994722.1

102. Phosphatidylglycerol phosphate phosphatase (periplasm, n-C18:0), EC 3.1.3.27
   H2O + Phosphatidylglycerophosphate (dioctadecanoyl, n-C18:0) -> Phosphatidylglycerol (dioctadecanoyl, n-C18:0) + Phosphate  (periplasm)
   Genes: WP_020994722.1

103. Phosphatidylglycerol phosphate phosphatase (periplasm, n-C18:1), EC 3.1.3.27
   H2O + Phosphatidylglycerophosphate (dioctadec-11-enoyl, n-C18:1) -> Phosphatidylglycerol (dioctadec-11-enoyl, n-C18:1) + Phosphate  (periplasm)
   Genes: WP_020994722.1

104. Phospholipase A1 (phosphatidylethanolamine, n-C14:1) (periplasm)
   H2O + Phosphatidylethanolamine (ditetradec-7-enoyl, n-C14:1) -> 2-Acyl-sn-glycero-3-phosphoethanolamine (n-C14:1) + H+ + Tetradecenoate (n-C14:1)  (periplasm)

105. Phospholipase A1 (phosphatidylethanolamine, n-C16:0) (periplasm), EC 3.1.1.32
   H2O + Phosphatidylethanolamine (dihexadecanoyl, n-C16:0) -> 2-Acyl-sn-glycero-3-phosphoethanolamine (n-C16:0) + H+ + Hexadecanoate (n-C16:0)  (periplasm)

106. Phospholipase A2 (phosphatidate, n-C16:0) (periplasm), EC 3.1.1.4
   H2O + 1,2-dihexadecanoyl-sn-glycerol 3-phosphate -> 1-hexadecanoyl-sn-glycerol 3-phosphate + H+ + Hexadecanoate (n-C16:0)  (periplasm)

107. Lysophospholipase L1 (2-acylglycerophosphotidate, n-C16:0) (periplasm), EC 3.1.1.5
   1-hexadecanoyl-sn-glycerol 3-phosphate + H2O -> Glycerol 3-phosphate + H+ + Hexadecanoate (n-C16:0)  (periplasm)
   Genes: WP_005878901.1

108. Phospholipase A2 (phosphatidylethanolamine, n-C12:0) (periplasm)
   H2O + Phosphatidylethanolamine (didodecanoyl, n-C12:0) -> 1-Acyl-sn-glycero-3-phosphoethanolamine (n-C12:0) + Dodecanoate (n-C12:0) + H+  (periplasm)

109. Lysophospholipase L1 (2-acylglycerophosphoethanolamine, n-C12:0) (periplasm)
   1-Acyl-sn-glycero-3-phosphoethanolamine (n-C12:0) + H2O -> Dodecanoate (n-C12:0) + Sn-Glycero-3-phosphoethanolamine + H+  (periplasm)
   Genes: WP_005878901.1

110. Phospholipase A2 (phosphatidylethanolamine, n-C14:0) (periplasm)
   H2O + Phosphatidylethanolamine (ditetradecanoyl, n-C14:0) -> 1-Acyl-sn-glycero-3-phosphoethanolamine (n-C14:0) + H+ + Tetradecanoate (n-C14:0)  (periplasm)

111. Lysophospholipase L1 (2-acylglycerophosphoethanolamine, n-C14:0) (periplasm)
   1-Acyl-sn-glycero-3-phosphoethanolamine (n-C14:0) + H2O -> Sn-Glycero-3-phosphoethanolamine + H+ + Tetradecanoate (n-C14:0)  (periplasm)
   Genes: WP_005878901.1

112. Phospholipase A2 (phosphatidylethanolamine, n-C16:1) (periplasm)
   H2O + Phosphatidylethanolamine (dihexadec-9enoyl, n-C16:1) -> 1-Acyl-sn-glycero-3-phosphoethanolamine (n-C16:1) + H+ + Hexadecenoate (n-C16:1)  (periplasm)

113. Lysophospholipase L1 (2-acylglycerophosphoethanolamine, n-C16:1) (periplasm)
   1-Acyl-sn-glycero-3-phosphoethanolamine (n-C16:1) + H2O -> Sn-Glycero-3-phosphoethanolamine + H+ + Hexadecenoate (n-C16:1)  (periplasm)
   Genes: WP_005878901.1

114. Phospholipase A2 (phosphatidylethanolamine, n-C18:0) (periplasm)
   H2O + Phosphatidylethanolamine (dioctadecanoyl, n-C18:0) -> 1-Acyl-sn-glycero-3-phosphoethanolamine (n-C18:0) + H+ + Octadecanoate (n-C18:0)  (periplasm)

115. Lysophospholipase L1 (2-acylglycerophosphoethanolamine, n-C18:0) (periplasm)
   1-Acyl-sn-glycero-3-phosphoethanolamine (n-C18:0) + H2O -> Sn-Glycero-3-phosphoethanolamine + H+ + Octadecanoate (n-C18:0)  (periplasm)
   Genes: WP_005878901.1

116. Phospholipase A2 (phosphatidylethanolamine, n-C18:1) (periplasm)
   H2O + Phosphatidylethanolamine (dioctadec-11-enoyl, n-C18:1) -> 1-Acyl-sn-glycero-3-phosphoethanolamine (n-C18:1) + H+ + Octadecenoate (n-C18:1)  (periplasm)

117. Lysophospholipase L1 (2-acylglycerophosphoethanolamine, n-C18:1) (periplasm)
   1-Acyl-sn-glycero-3-phosphoethanolamine (n-C18:1) + H2O -> Sn-Glycero-3-phosphoethanolamine + H+ + Octadecenoate (n-C18:1)  (periplasm)
   Genes: WP_005878901.1

Subsystem: Glycerophospholipid metabolism